Taurine and hypotaurine metabolism in Clostridium difficile (strain R20291)
Subsystem of Path2Models BMID000000141894, a genome-scale metabolic model of Clostridium difficile (strain R20291). It holds 4 reactions and 10 genes.
The model assigns no subsystems; reactions are grouped by the KEGG pathway of their KEGG reaction, so a group may be only a fragment of its pathway. Arrows are two-way because the pipeline did not curate directions.

reaction | equation | compartment | EC | gene rule | PMID
L-glutamate:NAD+ oxidoreductase (deaminating) | H2O + NAD(+) + L-glutamate <=> H(+) + NADH(2-) + NH4(+) + 2-oxoglutarate | intracellular | 1.4.1.2, 1.4.1.3, 1.4.1.4 | CDR20291_0180 or CDR20291_0105 or CDR20291_1180 or CDR20291_1386 or CDR20291_2719 or MetaCyc_GJP4_251_MONOMER | -
acetyl-CoA:phosphate acetyltransferase | CoA + acetyl phosphate(2-) <=> acetyl-CoA(4-) + phosphate | intracellular | 2.3.1.8 | CDR20291_2571 | -
(5-L-glutamyl)-peptide:taurine 5-glutamyltransferase | taurine + (5-L-Glutamyl)-peptide <=> a peptide + 5-Glutamyl-taurine | intracellular | 2.3.2.2 | CDR20291_1383 | -
ATP:acetate phosphotransferase | acetyl phosphate(2-) + ADP <=> acetate + ATP | intracellular | 2.7.2.1, 2.7.2.15 | CDR20291_1012 or MetaCyc_GJP4_1092_MONOMER | -